KBase model GCF_000018885.1: Peptidoglycan biosynthesis
Organism: Renibacterium salmoninarum ATCC 33209
7 reactions and 5 genes.
The model file names no subsystems; reactions are grouped by the subsystem or pathway that their identifiers have in BiGG, VMH, KEGG or MetaCyc, so a group may be only a fragment of its pathway.

reaction | equation | compartment | EC | gene rule | PMID
rxn03901_c0: Undecaprenyl-diphosphate phosphohydrolase | H2O + Bactoprenyl diphosphate → Phosphate + 2 H+ + Undecaprenylphosphate | cytosol | 3.6.1.27 | RSAL33209_RS09065 | -
rxn03903_c0: UDPMurAc(oyl-L-Ala-D-gamma-Glu-L-Lys-D-Ala-D-Ala):undecaprenyl-phosphate phospho-N-acetylmuramoyl-pentapeptide-transferase | Undecaprenylphosphate + UDPMurAc(oyl-L-Ala-D-gamma-Glu-L-Lys-D-Ala-D-Ala) ⇌ UMP + MurAc(oyl-L-Ala-D-gamma-Glu-L-Lys-D-Ala-D-Ala)-diphospho- undecaprenol | cytosol | 2.7.8.13 | RSAL33209_RS11055 | -
rxn03904_c0: UDP-N-acetylmuramoyl-L-alanyl-gamma-D-glutamyl-meso-2,6-diaminopimeloyl-D-alanyl-D-alanine:undecaprenyl-phosphate phospho-N-acetylmuramoyl-pentapeptide-transferase | Undecaprenylphosphate + UDP-N-acetylmuramoyl-L-alanyl-D-glutamyl-6-carboxy-L-lysyl-D-alanyl- D-alanine ⇌ UMP + Undecaprenyl-diphospho-N-acetylmuramoyl-L-alanyl-D-glutamyl-meso-2-6-diaminopimeloyl-D-alanyl-D-alanine | cytosol | 2.7.8.13 | RSAL33209_RS11055 | -
rxn03408_c0: UDP-N-acetyl-D-glucosamine:undecaprenyl-diphospho-N-acetylmuramoyl-L-alanyl-gamma-D-glutamyl-meso-2,6-diaminopimeloyl-D-alanyl-D-alanine 4-beta-N-acetylglucosaminlytransferase | UDP-N-acetylglucosamine + Undecaprenyl-diphospho-N-acetylmuramoyl-L-alanyl-D-glutamyl-meso-2-6-diaminopimeloyl-D-alanyl-D-alanine ⇌ UDP + Undecaprenyl-diphospho-N-acetylmuramoyl--N-acetylglucosamine-L-ala-D-glu-meso-2-6-diaminopimeloyl-D-ala-D-ala | cytosol | 2.4.1.227 | RSAL33209_RS11040 | -
rxn03409_c0: Undecaprenyl-diphospho-N-acetylmuramoyl-(N-acetylglucosamine)- | ATP + NH3 + Undecaprenyl-diphospho-N-acetylmuramoyl--N-acetylglucosamine-L-ala-D-glu-meso-2-6-diaminopimeloyl-D-ala-D-ala → ADP + Phosphate + H+ + Undecaprenyl-diphospho-N-acetylmuramoyl-(N-acetylglucosamine)-L-alanyl-D-glutaminyl-meso-2,6-diaminopimeloyl-D-alanyl-D-alanine | cytosol | 6.3.1.2 | RSAL33209_RS10900 and RSAL33209_RS10835 | -
rxn03933_c0: UDP-N-acetyl-D-glucosamine:N-acetyl-alpha-D-muramyl(oyl-L-Ala-gamma-D-Glu-L-Lys-D-Ala-D-Ala)-diphosphoundecaprenol 4-beta-N-acetylglucosaminlytransferase | UDP-N-acetylglucosamine + MurAc(oyl-L-Ala-D-gamma-Glu-L-Lys-D-Ala-D-Ala)-diphospho- undecaprenol ⇌ UDP + Undecaprenyl-diphospho-N-acetylmuramoyl-(N-acetylglucosamine)-L-alanyl-gamma-D-glutamyl-L-lysyl-D-alanyl-D-alanine | cytosol | 2.4.1.227 | RSAL33209_RS11040 | -
rxn03407_c0: Undecaprenyl-diphospho-N-acetylmuramoyl-(N-acetylglucosamine)-L-alanyl-gamma-D-glutamyl-L-lysyl-D-alanyl-D-alanine:ammonia ligase (ADP-forming) | ATP + NH3 + Undecaprenyl-diphospho-N-acetylmuramoyl-(N-acetylglucosamine)-L-alanyl-gamma-D-glutamyl-L-lysyl-D-alanyl-D-alanine → ADP + Phosphate + H+ + Undecaprenyl-diphospho-N-acetylmuramoyl-(N-acetylglucosamine)-L-alanyl-D-isoglutaminyl-L-lysyl-D-alanyl-D-alanine | cytosol | 6.3.5.- | RSAL33209_RS10900 and RSAL33209_RS10835 | -